Purine metabolism in Firmicutes bacterium CAG:240
Subsystem of 1263013.0 (lanl/friendlyNets), a genome-scale metabolic model of Firmicutes bacterium CAG:240. It holds 44 reactions and 24 genes.
The model file names no subsystems; reactions are grouped by the subsystem or pathway that their identifiers have in BiGG, VMH, KEGG or MetaCyc, so a group may be only a fragment of its pathway.

- XTP + H2O => XMP + PPi + 2 H+ in the cytosol. XTP pyrophosphohydrolase (EC 3.6.1.-, 3.6.1.19, 3.6.1.66), encoded by CDB43209.1.
- H2O + ATP + L-Glutamine + XMP => PPi + AMP + L-Glutamate + 3 H+ + GMP in the cytosol. Xanthosine-5'-phosphate:L-glutamine amido-ligase (AMP-forming) (EC 6.3.5.2), encoded by CDB44739.1 or CDB44738.1 or CDB44739.1 or CDB44738.1.
- GMP + H2O => Guanosine + Phosphate in the cytosol. Guanosine 5'-monophosphate phosphohydrolase (EC 3.1.3.5), encoded by CDB43024.1.
- Phosphate + Guanosine <=> Guanine + Ribose 1-phosphate in the cytosol. guanosine:phosphate alpha-D-ribosyltransferase (EC 2.4.2.1, 2.4.2.15), encoded by CDB43473.1.
- PRPP + Guanine => PPi + H+ + GMP in the cytosol. GMP:diphosphate 5-phospho-alpha-D-ribosyltransferase (EC 2.4.2.22, 2.4.2.7, 2.4.2.8), encoded by CDB43911.1.
- ATP + H+ + GMP <=> ADP + GDP in the cytosol. ATP:GMP phosphotransferase (EC 2.7.4.8), encoded by CDB44376.1.
- Phosphate + Deoxyguanosine <=> Guanine + deoxyribose-1-phosphate in the cytosol. Deoxyguanosine:orthophosphate ribosyltransferase (EC 2.4.2.1, 2.4.2.4), encoded by CDB43473.1.
- Deoxyadenosine + Phosphate <=> Adenine + deoxyribose-1-phosphate in the cytosol. Deoxyadenosine:orthophosphate ribosyltransferase (EC 2.4.2.1), encoded by CDB43473.1.
- PRPP + Adenine => PPi + AMP + H+ in the cytosol. AMP:diphosphate phospho-D-ribosyltransferase (EC 2.4.2.7, 2.4.2.8), encoded by CDB44548.1.
- Phosphate + Adenosine <=> Adenine + Ribose 1-phosphate in the cytosol. Adenosine:phosphate alpha-D-ribosyltransferase (EC 2.4.2.1), encoded by CDB43473.1.
- Phosphate + Inosine <=> Ribose 1-phosphate + HYXN in the cytosol. inosine:phosphate alpha-D-ribosyltransferase (EC 2.4.2.1, 2.4.2.15), encoded by CDB43473.1.
- PRPP + HYXN => PPi + H+ + IMP in the cytosol. IMP:diphosphate phospho-D-ribosyltransferase (EC 2.4.2.8), encoded by CDB43911.1.
- GTP + L-Aspartate + IMP => Phosphate + GDP + 2 H+ + Adenylosuccinate in the cytosol. IMP:L-aspartate ligase (GDP-forming) (EC 6.3.4.4), encoded by CDB44737.1.
- Adenylosuccinate <=> AMP + Fumarate in the cytosol. N6-(1,2-dicarboxyethyl)AMP AMP-lyase (fumarate-forming) (EC 4.3.2.2), encoded by CDB44736.1 or CDB44736.1.
- SAICAR <=> H+ + Fumarate + AICAR in the cytosol. 1-(5'-Phosphoribosyl)-5-amino-4-(N-succinocarboxamide)-imidazole AMP-lyase (EC 4.3.2.2), encoded by CDB44736.1.
- AICAR + PPi + H+ <=> 5-Amino-4-imidazolecarboxyamide + PRPP in the cytosol. 1-(5'-Phosphoribosyl)-5-amino-4-imidazolecarboxamide:pyrophosphate phosphoribosyltransferase (EC 2.4.2.7), encoded by CDB44548.1.
- PRPP + XAN => PPi + H+ + XMP in the cytosol. XMP:pyrophosphate phosphoribosyltransferase (EC 2.4.2.22, 2.4.2.8), encoded by CDB44564.1.
- H2O + XMP => Xanthosine + Phosphate in the cytosol. Xanthosine 5'-phosphate phosphohydrolase (EC 3.1.3.5), encoded by CDB43024.1.
- Phosphate + Xanthosine <=> XAN + Ribose 1-phosphate in the cytosol. Xanthosine:orthophosphate ribosyltransferase (EC 2.4.2.-, 2.4.2.1), encoded by CDB43473.1.
- H2O + NAD + HYXN <=> XAN + NADH + H+ in the cytosol. hypoxanthine:NAD+ oxidoreductase (EC 1.17.1.4), encoded by CDB43521.1 or CDB44826.1 or CDB43520.1 or CDB44828.1.
- H2O + NAD + XAN => Urate + NADH + H+ in the cytosol. xanthine:NAD+ oxidoreductase (EC 1.1.1.204, 1.17.1.4), encoded by (CDB43521.1 or CDB44826.1) and CDB43520.1 and CDB44828.1.
- H2O + NAD + IMP <=> NADH + H+ + XMP in the cytosol. IMP:NAD+ oxidoreductase (EC 1.1.1.205), encoded by CDB42961.1.
- H2O + IMP => Phosphate + Inosine in the cytosol. Inosine 5'-monophosphate phosphohydrolase (EC 3.1.3.5, 3.1.3.99), encoded by CDB43024.1.
- Deoxyinosine + Phosphate <=> HYXN + deoxyribose-1-phosphate in the cytosol. Deoxyinosine:orthophosphate ribosyltransferase (EC 2.4.2.1, 2.4.2.4), encoded by CDB43473.1.
- Guanosine 3',5'-bis(diphosphate) + H2O => GDP + PPi in the cytosol. guanosine-3',5'-bis(diphosphate) 3'-diphosphohydrolase (EC 3.1.7.2), encoded by CDB43660.1.
- ITP + H2O => PPi + 2 H+ + IMP in the cytosol. Inosine 5'-triphosphate pyrophosphohydrolase (EC 3.6.1.-, 3.6.1.19, 3.6.1.8), encoded by CDB43209.1.
- ATP + AMP + H+ <=> 2 ADP in the cytosol. ATP:AMP phosphotransferase (EC 2.7.4.3), encoded by CDB44201.1.
- dGMP + H2O => Deoxyguanosine + Phosphate in the cytosol. 2'-Deoxyguanosine 5'-monophosphate phosphohydrolase (EC 3.1.3.5), encoded by CDB43024.1.
- GTP + trdrd => dGTP + H2O + trdox in the cytosol. 2'-Deoxyguanosine 5'-triphosphate:oxydized-thioredoxin 2'-oxidoreductase (EC 1.17.4.2), encoded by CDB43363.1.
- H2O + AMP => Adenosine + Phosphate in the cytosol. Adenosine 5'-monophosphate phosphohydrolase (EC 3.1.3.5), encoded by CDB43024.1.
- ATP + H+ + dGMP <=> dGDP + ADP in the cytosol. ATP:(d)GMP phosphotransferase (EC 2.7.4.12, 2.7.4.8), encoded by CDB44376.1.
- ADPribose + H2O => AMP + 2 H+ + ribose-5-phosphate in the cytosol. ADPribose ribophosphohydrolase (EC 3.6.1.-, 3.6.1.13, 3.6.1.21), encoded by CDB43708.1.
- ATP + GTP => Guanosine 5'-triphosphate,3'-diphosphate + AMP + 2 H+ in the cytosol. ATP:GTP 3'-diphosphotransferase (EC 2.7.6.5), encoded by CDB43660.1.
- dAMP + ATP + H+ <=> ADP + dADP in the cytosol. ATP:dAMP phosphotransferase (EC 2.7.4.11, 2.7.4.3), encoded by CDB44201.1.
- 2',3'-Cyclic AMP + H2O => 3'-AMP + H+ in the cytosol. 2',3'-Cyclic AMP 3'-nucleotidohydrolase (EC 3.1.4.16), encoded by CDB43542.1.
- 2',3'-Cyclic GMP + H2O => Gp + H+ in the cytosol. 2',3'-Cyclic GMP 3'-nucleotidohydrolase (EC 3.1.4.16), encoded by CDB43542.1.
- H2O + GTP => Phosphate + GDP + H+ in the cytosol. GTP phosphohydrolase (vesicle-releasing) (EC 3.6.1.15, 3.6.1.5, 3.6.5.1), encoded by CDB44367.1.
- H2O + dAMP => Phosphate + Deoxyadenosine in the cytosol. 2'-Deoxyadenosine 5'-monophosphate phosphohydrolase (EC 3.1.3.5), encoded by CDB43024.1.
- GDP + trdrd => H2O + dGDP + trdox in the cytosol. 2'-Deoxyguanosine 5'-diphosphate:oxidized-thioredoxin 2'-oxidoreductase (EC 1.17.4.1), encoded by CDB44324.1.
- dITP + H2O => dIMP + PPi + 2 H+ in the cytosol. 2'-Deoxyinosine-5'-triphosphate pyrophosphohydrolase (EC 3.6.1.-, 3.6.1.19), encoded by CDB43209.1.
- 10-Formyltetrahydrofolate + GAR <=> H+ + Tetrahydrofolate + N-Formyl-GAR in the cytosol. 10-Formyltetrahydrofolate:5'-phosphoribosylglycinamide formyltransferase (EC 2.1.2.2), encoded by CDB44269.1.
- ATP + trdrd => H2O + dATP + trdox in the cytosol. 2'-Deoxyadenosine 5'-triphosphate:oxydized-thioredoxin 2'-oxidoreductase (EC 1.17.4.2), encoded by CDB43363.1.
- 5-Hydroxy-2-oxo-4-ureido-2,5-dihydro-1H-imidazole-5-carboxylate => (R)-Allantoin + CO2 in the cytosol. rxn04457, no gene assigned.
- ATP + GDP => ADP + GTP in the cytosol. ATP:GDP phosphotransferase (EC 2.7.4.6), no gene assigned.